Cofactor and Prosthetic Group Biosynthesis in Escherichia coli (genome 562.50637) (part 1 of 2)
Subsystem of BiGGr 562_50637, a genome-scale metabolic model of Escherichia coli (genome 562.50637). It holds 221 reactions and 189 genes.
The model file names no subsystems; reactions are grouped by the subsystem or pathway that their identifiers have in BiGG, VMH, KEGG or MetaCyc, so a group may be only a fragment of its pathway.

- D-ribulose 5-phosphate(2-) → (2S)-2-hydroxy-3-oxobutyl phosphate(2-) + formate + hydron in the cytosol. 3,4-Dihydroxy-2-butanone-4-phosphate synthase (EC 4.1.99.12), encoded by BPFPEAIK_06425. Rhea 18457.
- 5-amino-6-(D-ribitylamino)uracil + (2S)-2-hydroxy-3-oxobutyl phosphate(2-) → 6,7-dimethyl-8-(1-D-ribityl)lumazine + 2 H2O + phosphate in the cytosol. riboflavin synthase, encoded by BPFPEAIK_02436. Rhea 26152.
- 2 6,7-dimethyl-8-(1-D-ribityl)lumazine → 5-amino-6-(D-ribitylamino)uracil + riboflavin in the cytosol. riboflavin synthase (EC 2.5.1.9), encoded by BPFPEAIK_04333. Rhea 20772.
- ATP(4-) + riboflavin → FMN + ADP(3-) + hydron in the cytosol. Riboflavin kinase, encoded by BPFPEAIK_01902.
- FMN + H2O → phosphate + riboflavin in the cytosol. Acid phosphatase (FMN), encoded by BPFPEAIK_00977 or BPFPEAIK_02485 or BPFPEAIK_03048.
- hydron + NADPH(4-) + riboflavin → NADP(3-) + 1,5-dihydroriboflavin in the cytosol. flavin reductase (EC 1.5.1.30, 1.5.1.41), encoded by BPFPEAIK_01018 or (BPFPEAIK_05993 and BPFPEAIK_05992). Rhea 19377.
- glutathione disulfide(2-) + hydron + NADPH(4-) ⇌ 2 glutathionate(1-) + NADP(3-) in the cytosol. glutathione oxidoreductase (EC 1.8.1.7), encoded by BPFPEAIK_00466. Rhea 11740.
- formaldehyde + glutathionate(1-) ⇌ S-(hydroxymethyl)glutathione(1-) in the cytosol. formaldehyde glutathione ligase (spontaneous) (EC 4.4.1.22), spontaneous (no gene). Rhea 22488.
- S-(hydroxymethyl)glutathione(1-) + NAD(1-) ⇌ S-formylglutathionate(1-) + hydron + NADH(2-) in the cytosol. formaldehyde dehydrogenase (EC 1.1.1, 1.1.1.284), encoded by BPFPEAIK_02356. Rhea 19985.
- S-formylglutathionate(1-) + H2O → formate + glutathionate(1-) + hydron in the cytosol. S-Formylglutathione hydralase (EC 3.1.2.12), encoded by BPFPEAIK_05039 or BPFPEAIK_02355. Rhea 14961.
- 5-amino-6-(5-phospho-D-ribosylamino)uracil(2-) + hydron + NADPH(4-) → 5-amino-6-(5-phosphoribitylamino)uracil(2-) + NADP(3-) in the cytosol. 5-amino-6-(5-phosphoribosylamino)uracil reductase (EC 1.1.1.193), encoded by BPFPEAIK_02433. Rhea 17845.
- 5-amino-6-(5-phosphoribitylamino)uracil(2-) + H2O → 5-amino-6-(D-ribitylamino)uracil + phosphate in the cytosol. pyrimidine phosphatase (EC 3.1.3.-, 3.1.3.104), encoded by BPFPEAIK_03048 or BPFPEAIK_00977. Rhea 25197.
- H2O + NADP(3-) → NAD(1-) + phosphate in the cytosol. NADP phosphatase (EC 3.1.3.-, 3.1.3.1, 3.1.3.2), no gene assigned. Rhea 28050.
- NAD(1-) + precorrin-2(7-) → Sirohydrochlorin + hydron + NADH(2-) in the cytosol. Sirohydrochlorin dehydrogenase (NAD), encoded by BPFPEAIK_00267.
- Sirohydrochlorin + iron(2+) → 3 hydron + siroheme(8-) in the cytosol. Sirohydrochlorin ferrochelatase, encoded by BPFPEAIK_00267.
- coproporphyrinogen III(4-) + 2 hydron + dioxygen → 2 CO2 + 2 H2O + protoporphyrinogen(2-) in the cytosol. coproporphyrinogen oxidase (O2 required) (EC 1.3.3.3), encoded by BPFPEAIK_05439. Rhea 18257.
- 1.5 dioxygen + protoporphyrinogen(2-) → 3 H2O + protoporphyrinate in the cytosol. protoporphyrinogen oxidase (aerobic) (EC 1.3.3.4), encoded by BPFPEAIK_01029.
- iron(2+) + protoporphyrinate → 2 hydron + ferroheme b(2-) in the cytosol. Ferrochelatase (EC 4.99.1.1), encoded by BPFPEAIK_02525 or BPFPEAIK_05432 or BPFPEAIK_03328. Rhea 22584.
- 4 hydron + uroporphyrinogen III(8-) → 4 CO2 + coproporphyrinogen III(4-) in the cytosol. uroporphyrinogen decarboxylase (uroporphyrinogen III) (EC 4.1.1.37), encoded by BPFPEAIK_01293. Rhea 19865.
- 2 (S)-S-adenosyl-L-methionine + coproporphyrinogen III(4-) → 2 CO2 + 2 5'-deoxyadenosine + 2 L-methionine + protoporphyrinogen(2-) in the cytosol. Oxygen Independent coproporphyrinogen-III oxidase (EC 1.3.98.3, 1.3.99.22), encoded by BPFPEAIK_01049.
- 5'-deoxyadenosine + H2O → 5-deoxy-D-ribose + adenine in the cytosol. 5'-deoxyadenosine nuclosidase, encoded by BPFPEAIK_02096.
- 3 fumarate(2-) + protoporphyrinogen(2-) → protoporphyrinate + 3 succinate(2-) in the cytosol. protoporphyrinogen oxidase (anaerobic) (EC 1.3.3.4), encoded by BPFPEAIK_01029.
- 4-amino-2-methyl-5-diphosphonatooxymethylpyrimidine(3-) + 4-methyl-5-(2-phosphonatooxyethyl)thiazole(2-) + hydron → diphosphate(3-) + thiamine(1+) monophosphate(2-) in the cytosol. thiamine-phosphate diphosphorylase (EC 2.5.1.3), encoded by BPFPEAIK_01286. Rhea 22328.
- ATP(4-) + hydron + L-serine ⇌ diphosphate(3-) + L-seryl-AMP in the cytosol. (L-seryl)adenylate synthase, encoded by BPFPEAIK_02670. Rhea 28570.
- 3 2,3-dihydroxybenzoyl 5'-adenylate(1-) + 3 L-seryl-AMP → 6 adenosine 5'-monophosphate(2-) + enterobactin + 9 hydron in the cytosol. enterochelin synthase, encoded by BPFPEAIK_02657. Rhea 28566.
- N-[(R)-4-phosphonatopantothenoyl]-L-cysteinate(3-) + hydron → CO2 + D-pantetheine 4'-phosphate(2-) in the cytosol. phosphopantothenoylcysteine decarboxylase (EC 4.1.1.36), encoded by BPFPEAIK_00691. Rhea 16793.
- ATP(4-) + hydron + D-pantetheine 4'-phosphate(2-) → 3'-dephospho-CoA(2-) + diphosphate(3-) in the cytosol. pantetheine-phosphate adenylyltransferase (EC 2.7.7.3), encoded by BPFPEAIK_00684. Rhea 19801.
- ATP(4-) + 3'-dephospho-CoA(2-) → ADP(3-) + coenzyme A(4-) + hydron in the cytosol. dephospho-CoA kinase (EC 2.7.1.24), encoded by BPFPEAIK_02017. Rhea 18245.
- ADP(3-) + hydron + thiamine(1+) diphosphate(3-) → adenosine thiamine triphosphate(2-) + phosphate in the cytosol. ThDP adenylyl transferase (EC 2.7.7), no gene assigned. Rhea 35243.
- Apoprotein + coenzyme A(4-) → Acyl carrier protein + hydron + adenosine 3',5'-bismonophosphate(4-) in the cytosol. Acyl-carrier protein synthase, encoded by BPFPEAIK_05623 or BPFPEAIK_00437.
- FMN + ATP(4-) + hydron → FAD + diphosphate(3-) in the cytosol. FMN adenylyltransferase, encoded by BPFPEAIK_01902.
- ATP(4-) + hydron + NMN(-) → NAD(1-) + diphosphate(3-) in the cytosol. nicotinamide-nucleotide adenylyltransferase (EC 2.7.7.1, 2.7.7.18), encoded by BPFPEAIK_01841 or BPFPEAIK_02746. Rhea 21360.
- H2O + NAD(1-) → adenosine 5'-monophosphate(2-) + 2 hydron + NMN(-) in the cytosol. NAD diphosphatase (EC 3.6.1.22, 3.6.1.9), encoded by BPFPEAIK_01291 or BPFPEAIK_05404. Rhea 11800.
- 2,3-dihydroxy-2,3-dihydrobenzoate + NAD(1-) ⇌ 2,3-dihydroxybenzoate + hydron + NADH(2-) in the cytosol. 2,3-dihydro-2,3-dihydroxybenzoate dehydrogenase (EC 1.3.1.28), encoded by BPFPEAIK_02682.
- 2,3-dihydroxybenzoate + ATP(4-) + hydron → 2,3-dihydroxybenzoyl 5'-adenylate(1-) + diphosphate(3-) in the cytosol. 2,3-dihydroxybenzoate adenylate synthase (EC 2.7.7.58), encoded by BPFPEAIK_02679. Rhea 20229.
- L-Glutamyl-tRNA(Glu) + hydron + NADPH(4-) → TRNA (Glu) + (S)-4-amino-5-oxopentanoic acid + NADP(3-) in the cytosol. Glutamyl-tRNA reductase, encoded by BPFPEAIK_03717.
- (S)-4-amino-5-oxopentanoic acid ⇌ 5-aminolevulinic acid in the cytosol. glutamate-1-semialdehyde aminotransferase (EC 5.4.3.8), encoded by BPFPEAIK_02089. Rhea 14265.
- 2 5-aminolevulinic acid → 2 H2O + hydron + porphobilinogen(1-) in the cytosol. porphobilinogen synthase (EC 4.2.1.24), encoded by BPFPEAIK_02370. Rhea 24064.
- glyceraldehyde 3-phosphate(2-) + hydron + pyruvate → CO2 + 1-deoxy-D-xylulose 5-phosphate(2-) in the cytosol. 1-deoxy-D-xylulose 5-phosphate synthase (EC 2.2.1.7), encoded by BPFPEAIK_02443.
- 1-deoxy-D-xylulose 5-phosphate(2-) + hydron + NADPH(4-) → 2-C-methyl-D-erythritol 4-phosphate(2-) + NADP(3-) in the cytosol. 1-deoxy-D-xylulose reductoisomerase (EC 1.1.1.267), encoded by BPFPEAIK_02117. Rhea 13717.
- 2-C-methyl-D-erythritol 4-phosphate(2-) + CTP(4-) + hydron → 4-CDP-2-C-methyl-D-erythritol(2-) + diphosphate(3-) in the cytosol. 2-C-methyl-D-erythritol 4-phosphate cytidylyltransferase (EC 2.7.7.60), encoded by BPFPEAIK_05973. Rhea 13429.
- 4-CDP-2-C-methyl-D-erythritol(2-) + ATP(4-) → 4-CDP-2-C-methyl-D-erythritol 2-phosphate(4-) + ADP(3-) + hydron in the cytosol. 4-(cytidine 5'-diphospho)-2-C-methyl-D-erythritol kinase (EC 2.7.1.148), encoded by BPFPEAIK_03714. Rhea 18437.
- 4-CDP-2-C-methyl-D-erythritol 2-phosphate(4-) → 2-C-methyl-D-erythritol 2,4-cyclic diphosphate(2-) + cytidine 5'-monophosphate(2-) in the cytosol. 2-C-methyl-D-erythritol 2,4-cyclodiphosphate synthase (EC 4.6.1.12), encoded by BPFPEAIK_05971. Rhea 23864.
- 2-C-methyl-D-erythritol 2,4-cyclic diphosphate(2-) + 2 Flavodoxin reduced + hydron → 2 Flavodoxin semi oxidized + (2E)-4-hydroxy-3-methylbut-2-enyl diphosphate(3-) + H2O in the cytosol. 2C-methyl-D-erythritol 2,4 cyclodiphosphate dehydratase, encoded by (BPFPEAIK_05544 and BPFPEAIK_06201) or (BPFPEAIK_05544 and BPFPEAIK_02810).
- (2E)-4-hydroxy-3-methylbut-2-enyl diphosphate(3-) + hydron + NADH(2-) → prenyl diphosphate(3-) + H2O + NAD(1-) in the cytosol. 1-hydroxy-2-methyl-2-(E)-butenyl 4-diphosphate reductase (dmpp) (EC 1.17.1.2), encoded by BPFPEAIK_01907.
- prenyl diphosphate(3-) + isopentenyl diphosphate(3-) → geranyl diphosphate(3-) + diphosphate(3-) in the cytosol. dimethylallyltranstransferase (EC 2.5.1.1), encoded by BPFPEAIK_02444. Rhea 22408.
- geranyl diphosphate(3-) + isopentenyl diphosphate(3-) → 2-trans,6-trans-farnesyl diphosphate(3-) + diphosphate(3-) in the cytosol. geranyltranstransferase (EC 2.5.1.10), encoded by BPFPEAIK_02444. Rhea 19361.
- 2-trans,6-trans-farnesyl diphosphate(3-) + 8 isopentenyl diphosphate(3-) → 8 diphosphate(3-) + ditrans,polycis-undecaprenyl diphosphate(3-) in the cytosol. Undecaprenyl diphosphate synthase (EC 2.5.1, 2.5.1.31, 2.5.1.), encoded by BPFPEAIK_02118. Rhea 27551.
- 2-trans,6-trans-farnesyl diphosphate(3-) + H2O + ferroheme b(2-) → ferroheme o(2-) + diphosphate(3-) in the cytosol. Heme O synthase, encoded by BPFPEAIK_02459.
- 2-trans,6-trans-farnesyl diphosphate(3-) + 5 isopentenyl diphosphate(3-) → all-trans-octaprenyl diphosphate(3-) + 5 diphosphate(3-) in the cytosol. Octaprenyl pyrophosphate synthase (EC 2.5.1.90), encoded by BPFPEAIK_00050. Rhea 27798.
- 4-hydroxybenzoate + all-trans-octaprenyl diphosphate(3-) → 4-hydroxy-3-octaprenylbenzoate + diphosphate(3-) in the cytosol. Hydroxybenzoate octaprenyltransferase (EC 2.5.1.39), encoded by BPFPEAIK_01370. Rhea 27782.
- 4-hydroxy-3-octaprenylbenzoate + hydron → 2-octaprenylphenol + CO2 in the cytosol. Octaprenyl-hydroxybenzoate decarboxylase (EC 4.1.1.98), encoded by BPFPEAIK_05272 and BPFPEAIK_05961. Rhea 27778.
- 2-octaprenylphenol + 2 ATP(4-) + 3 H2O + NAD(1-) → 3-(all-trans-octaprenyl)benzene-1,2-diol + 2 ADP(3-) + 3 hydron + NADH(2-) + 2 phosphate in the cytosol. 2-Octaprenylphenol hydroxylase (anaerobic), no gene assigned.
- 3-(all-trans-octaprenyl)benzene-1,2-diol + (S)-S-adenosyl-L-methionine → 2-methoxy-6-(all-trans-octaprenyl)phenol + S-adenosyl-L-homocysteine zwitterion + hydron in the cytosol. 2-octaprenyl-6-hydroxyphenol methylase (EC 2.1.1.222), encoded by BPFPEAIK_05157.
- 2-methoxy-6-(all-trans-octaprenyl)phenol + hydron + NADPH(4-) + dioxygen → 6-methoxy-2-octaprenylhydroquinone + H2O + NADP(3-) in the cytosol. 2-octaprenyl-6-methoxyphenol hydroxylase (NADPH), encoded by BPFPEAIK_06221. Rhea 29407.
- 6-methoxy-2-octaprenylhydroquinone + (S)-S-adenosyl-L-methionine → 5-methoxy-2-methyl-3-octaprenylhydroquinone + S-adenosyl-L-homocysteine zwitterion + hydron in the cytosol. 2-Octaprenyl-6-methoxy-benzoquinol methylase (EC 2.1.1.201), encoded by BPFPEAIK_01008.
- 5-methoxy-2-methyl-3-octaprenylhydroquinone + 2 ATP(4-) + 3 H2O + NAD(1-) → 3-demethylubiquinol-8 + 2 ADP(3-) + 3 hydron + NADH(2-) + 2 phosphate in the cytosol. 2-Octaprenyl-3-methyl-6-methoxy-1,4-benzoquinol hydroxylase (anaerobic), no gene assigned.
- 3-demethylubiquinol-8 + (S)-S-adenosyl-L-methionine → S-adenosyl-L-homocysteine zwitterion + hydron + ubiquinol-8 in the cytosol. 3-Dimethylubiquinonol 3-methyltransferase (EC 2.1.1.64), encoded by BPFPEAIK_05157.
- 2 hydron + 5-O-phosphonato-alpha-D-ribofuranosyl diphosphate(5-) + quinolinate(2-) → CO2 + nicotinate D-ribonucleotide(2-) + diphosphate(3-) in the cytosol. nicotinate-nucleotide diphosphorylase (carboxylating) (EC 2.4.2.19), encoded by BPFPEAIK_02025. Rhea 12733.
- 5,6-dimethylbenzimidazole + nicotinate D-ribonucleotide(2-) → alpha-ribazole 5'-phosphate(2-) + hydron + nicotinate in the cytosol. Nicotinate-nucleotide dimethylbenzimidazole phosphoribosyltransferase (EC 2.4.2.21), encoded by BPFPEAIK_04784. Rhea 11196.
- alpha-ribazole 5'-phosphate(2-) + H2O → phosphate + alpha-ribazole in the cytosol. alpha-ribazole 5-phosphate phosphatase (EC 3.1.3.73), encoded by BPFPEAIK_02745. Rhea 24456.
- adenosylcobinamide guanosyl diphosphate(1-) + alpha-ribazole → cobamamide + guanosine 5'-monophosphate(2-) + hydron in the cytosol. Adenosylcobalamin 5'-phosphate synthase (EC 2.7.8.26), encoded by BPFPEAIK_04786. Rhea 16049.
- ATP(4-) + cob(I)alamin(1-) + hydron ⇌ cobamamide + triphosphate(4-) in the cytosol. cob(I)alamin adenosyltransferase (EC 2.5.1.17), encoded by BPFPEAIK_03801.
- ATP(4-) + cobinamide + hydron ⇌ adenosylcobinamide + triphosphate(4-) in the cytosol. Cobinamide adenyltransferase (EC 2.5.1.17), encoded by BPFPEAIK_03801.
- adenosylcobinamide + ATP(4-) → adenosylcobinamide phosphate(1-) + ADP(3-) + hydron in the cytosol. Adenosyl cobinamide kinase (EC 2.7.1.156), encoded by BPFPEAIK_04787. Rhea 15769.
- adenosylcobinamide phosphate(1-) + GTP(4-) + hydron → adenosylcobinamide guanosyl diphosphate(1-) + diphosphate(3-) in the cytosol. Adenosyl cobinamide phosphate guanyltransferase (EC 2.7.7.62), encoded by BPFPEAIK_04787. Rhea 22712.
- FAD + hydron + NADH(2-) → FADH2(2-) + NAD(1-) in the cytosol. FAD reductase, encoded by BPFPEAIK_01018.
- FADH2(2-) + 2 iron(3+) → FAD + 2 iron(2+) + 2 hydron in the cytosol. Fe(III) reduction, encoded by BPFPEAIK_01018.
- SufBCD scaffold complex + 2 SufSE with bound sulfur + ATP(4-) + FADH2(2-) + 2 iron(2+) + H2O → FAD + SufBCD with bound [2Fe-2S] cluster + 2 SufSE sulfur acceptor complex + ADP(3-) + 7 hydron + phosphate in the cytosol. SUF [2Fe-2S] Synthesis, encoded by BPFPEAIK_04358 and BPFPEAIK_04361 and BPFPEAIK_04358 and BPFPEAIK_04359 and BPFPEAIK_04356.
- SufBCD with bound [2Fe-2S] cluster + 4 hydron → di-mu-sulfido-diiron(2+) + SufBCD scaffold complex in the cytosol. SUF [2Fe-2S] Transfer, encoded by BPFPEAIK_04359 and BPFPEAIK_04358 and BPFPEAIK_04363 and BPFPEAIK_04361.
- di-mu-sulfido-diiron(2+) + (S)-S-adenosyl-L-methionine + (4R,5S)-dethiobiotin(1-) → [2Fe-1S] desulfurated iron-sulfur cluster + biotinate + 5'-deoxyadenosine + hydron + L-methionine in the cytosol. Biotin synthase, encoded by BPFPEAIK_02937.
- [2Fe-1S] desulfurated iron-sulfur cluster + SufBCD scaffold complex + SufSE with bound sulfur + ATP(4-) + H2O → SufBCD with bound [2Fe-2S] cluster + SufSE sulfur acceptor complex + ADP(3-) + 5 hydron + phosphate in the cytosol. SUF [2Fe-2S] regeneration, encoded by BPFPEAIK_04358 and BPFPEAIK_04356 and BPFPEAIK_04359 and BPFPEAIK_04358 and BPFPEAIK_04361.
- SufBCD with bound [2Fe-2S] cluster + 2 SufSE with bound sulfur + ATP(4-) + FADH2(2-) + 2 iron(2+) + H2O → FAD + SufBCD with two bound [2Fe-2S] clusters + 2 SufSE sulfur acceptor complex + ADP(3-) + 7 hydron + phosphate in the cytosol. SUF [2Fe-2S] Synthesis II, encoded by BPFPEAIK_04358 and BPFPEAIK_04361 and BPFPEAIK_04358 and BPFPEAIK_04359 and BPFPEAIK_04356.
- SufBCD with two bound [2Fe-2S] clusters + FADH2(2-) + 2 hydron → FAD + SufBCD with bound [4Fe-4S] cluster in the cytosol. SUF [4Fe-4S] Reduction, encoded by BPFPEAIK_04359 and BPFPEAIK_04358 and BPFPEAIK_04361.
- SufBCD with bound [4Fe-4S] cluster + 4 hydron → tetra-mu3-sulfido-tetrairon(2+) + SufBCD scaffold complex in the cytosol. SUF [4Fe-4S] Transfer, encoded by BPFPEAIK_04359 and BPFPEAIK_04358 and BPFPEAIK_04363 and BPFPEAIK_04361.
- tetra-mu3-sulfido-tetrairon(2+) + Octanoate (protein bound) + 2 (S)-S-adenosyl-L-methionine + hydron + NAD(1-) → di-mu-sulfido-diiron(2+) + Lipoate (protein bound) + 2 5'-deoxyadenosine + 2 iron(2+) + 2 L-methionine + NADH(2-) in the cytosol. Lipoate synthase, encoded by BPFPEAIK_02729.
- 2 IscS with bound sulfur + IscU scaffold protein + FADH2(2-) + 2 iron(2+) → FAD + 2 IscS sulfur acceptor protein + IscU with bound [2Fe-2S] cluster + 6 hydron in the cytosol. ISC [2Fe-2S] Synthesis, encoded by BPFPEAIK_05570 and BPFPEAIK_05569.
- IscS sulfur acceptor protein + L-cysteine zwitterion → IscS with bound sulfur + L-alanine in the cytosol. ISC Cysteine desulfuration, encoded by BPFPEAIK_05570.
- IscS with bound sulfur + MoaD Protein with bound AMP + NADH(2-) → IscS sulfur acceptor protein + MoaD Protein with thiocarboxylate + adenosine 5'-monophosphate(2-) + NAD(1-) in the cytosol. MoaD sulfuration (nadh, assumed), encoded by BPFPEAIK_02951 and BPFPEAIK_05570.
- Cyclic pyranopterin monophosphate + 2 MoaD Protein with thiocarboxylate + copper(2+) → 2 MoaD Protein with carboxylate + Molybdopterin + 5 hydron in the cytosol. Molybdopterin synthase, encoded by BPFPEAIK_02953.
- MoaD Protein with carboxylate + ATP(4-) + hydron → MoaD Protein with bound AMP + diphosphate(3-) in the cytosol. Molybdopterin synthase sulfurylase, encoded by BPFPEAIK_03019.
- Molybdopterin + ATP(4-) + hydron → Adenylated molybdopterin + diphosphate(3-) in the cytosol. Molybdopterin adenylyltransferase, encoded by BPFPEAIK_01881.
- Molybdenum cofactor + Adenylated molybdopterin → Bis-molybdenum cofactor + adenosine 5'-monophosphate(2-) + copper(2+) in the cytosol. Bis-molybdenum cofactor synthase, encoded by BPFPEAIK_03020.
- Bis-molybdenum cofactor + GTP(4-) + hydron → Bis-molybdopterin mono-guanine dinucleotide + diphosphate(3-) in the cytosol. Bis-molybdopterin guanine dinucleotide synthase (single GDP), encoded by BPFPEAIK_01037 or (BPFPEAIK_01037 and BPFPEAIK_01035).
- Bis-molybdopterin mono-guanine dinucleotide + GTP(4-) + hydron → Bis-molybdopterin guanine dinucleotide + diphosphate(3-) in the cytosol. Bis-molybdopterin guanine dinucleotide synthase, encoded by (BPFPEAIK_01037 and BPFPEAIK_01035) or BPFPEAIK_01037.
- Adenylated molybdopterin + Tungsten binding cofactor → Tungsten bispterin cofactor + adenosine 5'-monophosphate(2-) + copper(2+) in the cytosol. Tungsten bispterin cofactor synthase, encoded by BPFPEAIK_03020.
- Tungsten bispterin cofactor + GTP(4-) + hydron → Tungsten bispterin cofactor mono-guanine dinucleotide + diphosphate(3-) in the cytosol. Tungsten bispterin guanine dinucleotide synthase (single GDP), encoded by (BPFPEAIK_01037 and BPFPEAIK_01035) or BPFPEAIK_01037.
- Tungsten bispterin cofactor mono-guanine dinucleotide + GTP(4-) + hydron → Tungsten bispterin cofactor guanine dinucleotide + diphosphate(3-) in the cytosol. Tungsten bispterin guanine dinucleotide synthase, encoded by (BPFPEAIK_01037 and BPFPEAIK_01035) or BPFPEAIK_01037.
- Adenylated molybdopterin + 2 hydron + tungstate → Tungsten binding cofactor + adenosine 5'-monophosphate(2-) + copper(2+) + H2O in the cytosol. Tungsten pterin cofactor synthase, encoded by BPFPEAIK_03020.
- Adenylated molybdopterin + 2 hydron + molybdate → Molybdenum cofactor + adenosine 5'-monophosphate(2-) + copper(2+) + H2O in the cytosol. Molybdenum cofactor synthase, encoded by BPFPEAIK_03020.
- Molybdenum cofactor + GTP(4-) + hydron → Molybdopterin guanine dinucleotide + diphosphate(3-) in the cytosol. Molybdopterin guanine dinucleotide synthase, encoded by (BPFPEAIK_01037 and BPFPEAIK_01035) or BPFPEAIK_01037.
- Molybdenum cofactor + CTP(4-) + hydron → Molybdopterin cytosine dinucleotide + diphosphate(3-) in the cytosol. Molybdopterin cytidine dinucleotide synthase, encoded by BPFPEAIK_06171.
- (2E)-4-hydroxy-3-methylbut-2-enyl diphosphate(3-) + hydron + NADH(2-) → H2O + isopentenyl diphosphate(3-) + NAD(1-) in the cytosol. 1-hydroxy-2-methyl-2-(E)-butenyl 4-diphosphate reductase (ipdp) (EC 1.17.1.2), encoded by BPFPEAIK_01907.
- isopentenyl diphosphate(3-) ⇌ prenyl diphosphate(3-) in the cytosol. isopentenyl-diphosphate D-isomerase (EC 5.3.3.2), encoded by BPFPEAIK_06192. Rhea 23284.
- ATP(4-) + NAD(1-) → ADP(3-) + hydron + NADP(3-) in the cytosol. NAD kinase (EC 2.7.1.23), encoded by BPFPEAIK_05755. Rhea 18629.
- FMN + hydron + NADPH(4-) → FMNH2(2-) + NADP(3-) in the cytosol. FMN reductase, encoded by BPFPEAIK_01018 or BPFPEAIK_03201 or (BPFPEAIK_05993 and BPFPEAIK_05992).
- dihydrofolate(2-) + hydron + NADPH(4-) ⇌ NADP(3-) + (6S)-5,6,7,8-tetrahydrofolate(2-) in the cytosol. dihydrofolate reductase (EC 1.5.1.3), encoded by BPFPEAIK_04251 or BPFPEAIK_01935. Rhea 15009.
- 2,5-diamino-6-(1-D-ribosylamino)pyrimidin-4(3H)-one 5'-phosphate(2-) + H2O + hydron → 5-amino-6-(5-phospho-D-ribosylamino)uracil(2-) + ammonium in the cytosol. diaminohydroxyphosphoribosylaminopryrimidine deaminase (25drapp) (EC 3.5.4.26), encoded by BPFPEAIK_02433.
- L-aspartate(1-) + hydron → beta-alanine + CO2 in the cytosol. aspartate 1-decarboxylase (EC 4.1.1.11, 4.1.1.15), encoded by BPFPEAIK_02057. Rhea 19497.
- beta-alanine + ATP(4-) + (R)-pantoate → adenosine 5'-monophosphate(2-) + hydron + (R)-pantothenate + diphosphate(3-) in the cytosol. pantothenate synthase (EC 6.3.2.1), encoded by BPFPEAIK_02059. Rhea 10912.
- biotinate sulfoxide(1-) + hydron + NADPH(4-) → biotinate + H2O + NADP(3-) in the cytosol. Biotin sulfoxide reductase (EC 1.-.-.-), encoded by BPFPEAIK_00556. Rhea 30535.
- biotinate sulfoxide(1-) + hydron + NADH(2-) → biotinate + H2O + NAD(1-) in the cytosol. Biotin sulfoxide reductase, encoded by BPFPEAIK_00556. Rhea 30531.
- H2O + NAD(1-) → ADP-D-ribose(2-) + hydron + nicotinamide in the cytosol. NAD nucleosidase (EC 3.2.2.5, 3.2.2.6, 3.5.1.-), no gene assigned. Rhea 16301.
- D-erythrose 4-phosphate(2-) + H2O + NAD(1-) ⇌ 4-O-phosphonato-D-erythronate(3-) + 2 hydron + NADH(2-) in the cytosol. Erythrose 4-phosphate dehydrogenase (EC 1.2.1.72), encoded by BPFPEAIK_06250 or BPFPEAIK_04494 or BPFPEAIK_04012 or (BPFPEAIK_04013 and BPFPEAIK_06251). Rhea 12056.
- 4-O-phosphonato-D-erythronate(3-) + NAD(1-) ⇌ hydron + NADH(2-) + (R)-3-hydroxy-2-oxo-4-(phosphonatoooxy)butanoate in the cytosol. Erythronate 4-phosphate (4per) dehydrogenase (EC 1.1.1.290), encoded by BPFPEAIK_05283. Rhea 18829.
- 2-dehydropantoate + hydron + NADPH(4-) → NADP(3-) + (R)-pantoate in the cytosol. 2-dehydropantoate 2-reductase (EC 1.1.1.169), encoded by BPFPEAIK_02451 or BPFPEAIK_00914. Rhea 16233.
- hydron + NADH(2-) + riboflavin → NAD(1-) + 1,5-dihydroriboflavin in the cytosol. flavin reductase (NAD) (EC 1.5.1.36, 1.5.1.41), encoded by BPFPEAIK_01018. Rhea 31455.
- 1-deoxy-D-xylulose 5-phosphate(2-) + NAD(1-) + 4-(phosphonatooxy)-L-threonine(2-) → CO2 + 2 H2O + hydron + NADH(2-) + pyridoxine 5'-phosphate(2-) + phosphate in the cytosol. Pyridoxine 5'-phosphate synthase, encoded by BPFPEAIK_05624 and BPFPEAIK_01939.
- FMN + hydron + NADH(2-) → FMNH2(2-) + NAD(1-) in the cytosol. FMN reductase, encoded by BPFPEAIK_03201 or BPFPEAIK_01018.
- NAD(1-) + pyridoxine 5'-phosphate(2-) → hydron + NADH(2-) + pyridoxal 5'-phosphate(2-) in the cytosol. pyridoxine 5'-phosphate oxidase (anaerboic, no gene assigned.